One subsystem of 725.21 (emmamglass/PATHGENN), a genome-scale metabolic model of Haemophilus influenzae biotype aegyptius: 73 reactions and 63 genes.
The model file names no subsystems; reactions are grouped by the subsystem or pathway that their identifiers have in BiGG, VMH, KEGG or MetaCyc, so a group may be only a fragment of its pathway.
Gene identifiers with a prefix, such as hif:HIBPF_20620, appear to be sequence matches in KEGG and can belong to other species.

1. Gtp Diphosphokinase, EC 2.7.6.5
   GTP + ATP ⇌ AMP + Guanosine 5'-triphosphate,3'-diphosphate + 2 H+  (cytosol)
   Genes: hif:HIBPF_20620 or hif:HIBPF_02840

2. Guanosine-5'-Triphosphate,3'-Diphosphate Pyrophosphatase, EC 3.6.1.11, 3.6.1.40
   H2O + Guanosine 5'-triphosphate,3'-diphosphate → Phosphate + H+ + Guanosine 3',5'-bis(diphosphate)  (cytosol)
   Genes: hif:HIBPF_16910 or tav:G4V39_10830 or cthi:THC_1650

3. Guanosine-3',5'-bis(diphosphate) 3'-pyrophosphohydrolase, EC 3.1.7.2
   Guanosine 3',5'-bis(diphosphate) + H2O → GDP + PPi  (cytosol)
   Genes: hif:HIBPF_20620

4. GTP:pyruvate 2-O-phosphotransferase, EC 2.7.1.40
   Phosphoenolpyruvate + GDP + H+ ⇌ Pyruvate + GTP  (cytosol)
   Genes: hih:NF38_07660

5. dATP:pyruvate O2-phosphotransferase, EC 2.7.1.40
   dGDP + Phosphoenolpyruvate + H+ ⇌ dGTP + Pyruvate  (cytosol)
   Genes: hih:NF38_07660

6. dATP:pyruvate 2-O-phosphotransferase, EC 2.7.1.40
   dADP + Phosphoenolpyruvate + H+ ⇌ dATP + Pyruvate  (cytosol)
   Genes: hih:NF38_07660

7. Dadp Phosphotransferase, EC 2.7.4.6
   ATP + dADP ⇌ ADP + dATP  (cytosol)
   Genes: hip:CGSHiEE_07650

8. dGTP triphosphohydrolase, EC 3.1.5.1
   H2O + dGTP ⇌ Deoxyguanosine + Triphosphate + H+  (cytosol)
   Genes: hif:HIBPF_06970

9. 2'-Deoxyguanosine 5'-triphosphate diphosphohydrolase, EC 3.6.1.-, 3.6.1.19
   H2O + dGTP → dGMP + PPi + 2 H+  (cytosol)
   Genes: hif:HIBPF_02030 or cst:CLOST_0588

10. 2'-Deoxyguanosine 5'-monophosphate phosphohydrolase, EC 3.1.3.5
   H2O + dGMP → Phosphate + Deoxyguanosine  (cytosol)
   Genes: hif:HIBPF_20370 or hip:CGSHiEE_04680 or bana:BARAN1_0251 or vne:CFK40_00060 or hif:HIBPF_16810

11. Dgmp Phosphotransferase, EC 2.7.4.12, 2.7.4.8
   ATP + H+ + dGMP ⇌ ADP + dGDP  (cytosol)
   Genes: hif:HIBPF_20640

12. 2'-Deoxyguanosine 5'-diphosphate:oxidized-thioredoxin, EC 1.17.4.1
   GDP + trdrd ⇌ H2O + dGDP + trdox  (cytosol)
   Genes: hin:HI1660 or hif:HIBPF_05820

13. Dgdp Phosphotransferase, EC 2.7.4.6
   ATP + dGDP ⇌ ADP + dGTP  (cytosol)
   Genes: hip:CGSHiEE_07650

14. 2'-Deoxyadenosine 5'-diphosphate:oxidized-thioredoxin, EC 1.17.4.1
   ADP + trdrd ⇌ H2O + dADP + trdox  (cytosol)
   Genes: hin:HI1660 or hif:HIBPF_05820

15. Atp:Damp Phosphotransferase, EC 2.7.4.11, 2.7.4.3
   ATP + H+ + dAMP ⇌ ADP + dADP  (cytosol)
   Genes: hif:HIBPF_02990

16. 3.6.4.9-RXN, EC 3.6.1.15, 3.6.1.3, 3.6.1.5
   H2O + ATP → ADP + Phosphate + H+  (cytosol)
   Genes: gps:C427_1952 or gms:SOIL9_02260 or van:VAA_01845 or hif:HIBPF_02330 or hif:HIBPF_18690 or cad:Curi_c01370

17. 5-carboxyamino-1-(5-phospho-D-ribosyl)imidazole carboxymutase, EC 5.4.99.18
   5'-Phosphoribosyl-4-carboxy-5-aminoimidazole → 5-phosphoribosyl-5-carboxyaminoimidazole + H+  (cytosol)
   Genes: hif:HIBPF_10170

18. Sulfate Adenylyltransferase, EC 2.7.7.4
   APS + PPi → Sulfate + ATP  (cytosol)
   Genes: rpe:RPE_1761 or gbm:Gbem_1629 or pla:Plav_3064 or cry:B7495_10305 or vta:A2771 or nio:NITINOP_1277

19. Adenylylsulfate Kinase, EC 2.7.1.25
   ATP + APS ⇌ 3-phosphoadenylylsulfate + ADP + H+  (cytosol)
   Genes: rpe:RPE_1761 or pla:Plav_3064 or nio:NITINOP_1277

20. XTP pyrophosphohydrolase, EC 3.6.1.-, 3.6.1.19, 3.6.1.66
   XTP + H2O → XMP + PPi + 2 H+  (cytosol)
   Genes: hif:HIBPF_02030 or cst:CLOST_0588

21. IMP dehydrogenase, EC 1.1.1.205
   H2O + NAD + IMP ⇌ NADH + H+ + XMP  (cytosol)
   Genes: hif:HIBPF_01600 or cbla:CBLAS_0458

22. Gmp Synthetase, EC 6.3.4.1, 6.3.5.2
   ATP + NH3 + XMP → PPi + AMP + 3 H+ + GMP  (cytosol)
   Genes: hif:HIBPF_01610

23. 5'-AMP nucleotidase, EC 3.1.3.5
   H2O + GMP ⇌ Guanosine + Phosphate  (cytosol)
   Genes: hif:HIBPF_20370 or hip:CGSHiEE_04680 or bana:BARAN1_0251 or vne:CFK40_00060 or hif:HIBPF_16810

24. Guanylate Kinase, EC 2.7.4.8
   ATP + H+ + GMP ⇌ ADP + GDP  (cytosol)
   Genes: hif:HIBPF_20640

25. GMP synthase, EC 6.3.5.2
   H2O + ATP + L-Glutamine + XMP → PPi + AMP + L-Glutamate + 3 H+ + GMP  (cytosol)
   Genes: hif:HIBPF_01610

26. Xanthosine 5'-Phosphate Phosphohydrolase, EC 3.1.3.5
   H2O + XMP → Xanthosine + Phosphate  (cytosol)
   Genes: hif:HIBPF_20370 or hip:CGSHiEE_04680 or bana:BARAN1_0251 or vne:CFK40_00060 or hif:HIBPF_16810

27. GTP diphosphohydrolase (diphosphate-forming), EC 3.6.1.19, 3.6.1.8
   H2O + GTP → GMP + PPi + 2 H+  (cytosol)
   Genes: hif:HIBPF_02030 or cst:CLOST_0588 or hif:HIBPF_18690

28. Diphosphate 5-Phospho-Alpha-D-Ribosyltransferase, EC 2.4.2.22, 2.4.2.7, 2.4.2.8
   Guanine + PRPP → PPi + H+ + GMP  (cytosol)
   Genes: sgp:SpiGrapes_0529 or hin:HI1230 or syf:Synpcc7942_2454 or hin:HI0674 or hif:HIBPF_11210

29. 1-(5'-Phosphoribosyl)-5-Amino-4-Imidazolecarboxamide:Pyrophosphate Phosphoribosyltransferase, EC 2.4.2.7
   5-Amino-4-imidazolecarboxyamide + PRPP → AICAR + PPi + H+  (cytosol)
   Genes: sgp:SpiGrapes_0529 or hin:HI1230 or syf:Synpcc7942_2454

30. 6-N-(1,2-Dicarboxyethyl)Amp Amp-Lyase, EC 4.3.2.2
   SAICAR ⇌ Fumarate + AICAR  (cytosol)
   Genes: hif:HIBPF_16410 or psts:E05_36400

31. 6-N-(1,2-dicarboxyethyl)AMP AMP-lyase, EC 4.3.2.2
   Adenylosuccinate ⇌ AMP + Fumarate  (cytosol)
   Genes: hif:HIBPF_16410 or psts:E05_36400

32. 10-Formyltetrahydrofolate:5'-phosphoribosyl-5-amino-4-, EC 2.1.2.3
   10-Formyltetrahydrofolate + AICAR ⇌ FAICAR + Tetrahydrofolate  (cytosol)
   Genes: hif:HIBPF_14250

33. IMP 1,2-hydrolase (decyclizing), EC 2.1.2.3, 3.5.4.10
   FAICAR → H2O + IMP  (cytosol)
   Genes: hif:HIBPF_14250

34. 5'-AMP nucleotidase, EC 3.1.3.5, 3.1.3.99
   H2O + IMP ⇌ Inosine + Phosphate  (cytosol)
   Genes: hif:HIBPF_20370 or hip:CGSHiEE_04680 or bana:BARAN1_0251 or vne:CFK40_00060 or hif:HIBPF_16810

35. ADENYLOSUCCINATE-SYNTHASE-RXN, EC 6.3.4.4
   GTP + L-Aspartate + IMP → Phosphate + GDP + 2 H+ + Adenylosuccinate  (cytosol)
   Genes: hif:HIBPF_10330

36. ATP:IDP phosphotransferase, EC 2.7.4.6
   ATP + IDP ⇌ ADP + ITP  (cytosol)
   Genes: hip:CGSHiEE_07650

37. Inosine 5'-triphosphate pyrophosphohydrolase, EC 3.6.1.-, 3.6.1.19, 3.6.1.8
   ITP + H2O → IMP + PPi + 2 H+  (cytosol)
   Genes: hif:HIBPF_02030 or cst:CLOST_0588 or hif:HIBPF_18690

38. ATP:ADP phosphatransferase
   →
   Genes: hip:CGSHiEE_07650 Closed in the default model.

39. Gdp Phosphotransferase, EC 2.7.4.6
   ATP + GDP ⇌ ADP + GTP  (cytosol)
   Genes: hip:CGSHiEE_07650

40. Atp:Didp Phosphotransferase, EC 2.7.4.6
   dIDP + ATP ⇌ dITP + ADP  (cytosol)
   Genes: hip:CGSHiEE_07650

41. 2'-Deoxyinosine-5'-triphosphate pyrophosphohydrolase, EC 3.6.1.-, 3.6.1.19
   dITP + H2O → dIMP + PPi + 2 H+  (cytosol)
   Genes: hif:HIBPF_02030 or cst:CLOST_0588

42. Glutamine Ribosylpyrophosphate 5-Phosphate Amidotransferase, EC 2.4.2.14
   H2O + L-Glutamine + PRPP → 5-Phosphoribosylamine + PPi + L-Glutamate + H+  (cytosol)
   Genes: hif:HIBPF_10561 or hil:HICON_00900 or tsa:AciPR4_3811

43. Phosphoribosylglycinamide Synthetase, EC 6.3.4.13
   ATP + Glycine + 5-Phosphoribosylamine → GAR + ADP + Phosphate + H+  (cytosol)
   Genes: hif:HIBPF_14240

44. Urate,Nadh:Oxygen Oxidoreductase (5-Hydroxyisourate Forming), EC 1.14.13.113
   Urate + NADH + O2 + H+ → 5-Hydroxyisourate + H2O + NAD  (cytosol)
   Genes: kgy:EHF36_08190

45. 5'-Nucleotidase, EC 3.1.3.5
   H2O + AMP → Adenosine + Phosphate  (cytosol)
   Genes: hif:HIBPF_20370 or hip:CGSHiEE_04680 or bana:BARAN1_0251 or vne:CFK40_00060 or hif:HIBPF_16810

46. Purine Nucleoside Phosphorylase, EC 2.4.2.1
   Phosphate + Adenosine ⇌ Adenine + Ribose 1-phosphate  (cytosol)
   Genes: hif:HIBPF_18160

47. ADENPRIBOSYLTRAN-RXN, EC 2.4.2.7, 2.4.2.8
   Adenine + PRPP → PPi + AMP + H+  (cytosol)
   Genes: sgp:SpiGrapes_0529 or hin:HI1230 or syf:Synpcc7942_2454 or hif:HIBPF_11210

48. Deoxyadenosine:orthophosphate ribosyltransferase, EC 2.4.2.1
   Adenine + deoxyribose-1-phosphate → Phosphate + Deoxyadenosine  (cytosol)
   Genes: hif:HIBPF_18160

49. Inosine:Phosphate Alpha-D-Ribosyltransferase, EC 2.4.2.1, 2.4.2.15
   HYXN + Ribose 1-phosphate → Phosphate + Inosine  (cytosol)
   Genes: hif:HIBPF_18160

50. Xanthosine:Orthophosphate Ribosyltransferase, EC 2.4.2.-, 2.4.2.1
   XAN + Ribose 1-phosphate → Phosphate + Xanthosine  (cytosol)
   Genes: hif:HIBPF_18160

51. Purine Nucleoside Phosphorylase, EC 2.4.2.1, 2.4.2.15
   Guanine + Ribose 1-phosphate → Phosphate + Guanosine  (cytosol)
   Genes: hif:HIBPF_18160

52. 2'-Deoxyadenosine 5'-monophosphate phosphohydrolase, EC 3.1.3.5
   dAMP + H2O → Deoxyadenosine + Phosphate  (cytosol)
   Genes: hif:HIBPF_20370 or hip:CGSHiEE_04680 or bana:BARAN1_0251 or vne:CFK40_00060 or hif:HIBPF_16810

53. Adp-Ribose Pyrophosphatase, EC 3.6.1.-, 3.6.1.13, 3.6.1.21
   ADPribose + H2O → AMP + 2 H+ + ribose-5-phosphate  (cytosol)
   Genes: hix:NTHI723_01289

54. Phosphoribosylformylglycinamidine Synthase, EC 6.3.5.3
   N-Formyl-GAR + H2O + ATP + L-Glutamine → 5'-Phosphoribosylformylglycinamidine + ADP + Phosphate + L-Glutamate + H+  (cytosol)
   Genes: hif:HIBPF_15570

55. Adenylate Cyclase, Nucleus, EC 4.6.1.1
   ATP → cAMP + PPi + H+  (cytosol)
   Genes: oni:Osc7112_5017 or lfs:HFV01_24045 or rhl:LPU83_pLPU83d0820 or hif:HIBPF_16060

56. Adenosine 3',5'-Phosphate 5'-Nucleotidohydrolase, Nucleus, EC 3.1.4.17, 3.1.4.53
   H2O + cAMP → AMP + H+  (cytosol)
   Genes: hin:HI0399

57. Guanylate Cyclase, Nucleus, EC 4.6.1.1, 4.6.1.2
   GTP → cGMP + PPi + H+  (cytosol)
   Genes: oni:Osc7112_5017 or lfs:HFV01_24045 or rhl:LPU83_pLPU83d0820 or hif:HIBPF_16060

58. Xmp:Pyrophosphate Phosphoribosyltransferase, EC 2.4.2.22, 2.4.2.8
   XAN + PRPP → PPi + H+ + XMP  (cytosol)
   Genes: hin:HI0674 or hif:HIBPF_11210

59. ATP:carbamate phosphotransferase, EC 2.7.2.2
   ADP + 2 H+ + Carbamoylphosphate → ATP + CO2 + NH3  (cytosol)
   Genes: hit:NTHI0734

60. Phosphoribosylaminoimidazole-Succinocarboxamide Synthetase, EC 6.3.2.6
   ATP + L-Aspartate + 5'-Phosphoribosyl-4-carboxy-5-aminoimidazole → ADP + Phosphate + 2 H+ + SAICAR  (cytosol)
   Genes: hip:CGSHiEE_03420

61. 5-Amino-1-(5-Phospho-D-Ribosyl)Imidazole:Carbon-Dioxide Ligase (Adp-Forming), EC 6.3.4.18
   AIR + ATP + H2CO3 → 5-phosphoribosyl-5-carboxyaminoimidazole + ADP + Phosphate + 2 H+  (cytosol)
   Genes: hif:HIBPF_10180

62. ATP Pyrophosphatase, EC 3.6.1.8
   H2O + ATP → PPi + AMP + 2 H+  (cytosol)
   Genes: hif:HIBPF_18690

63. Adenylokinase, EC 2.7.4.3
   ATP + AMP + H+ ⇌ 2 ADP  (cytosol)
   Genes: hif:HIBPF_02990

64. APS:ATP adenylyltransferase, EC 2.7.7.53
   ATP + APS → Sulfate + H+ + AppppA  (cytosol)
   Genes: pfi:PFC_04760

65. Bis(5'-Nucleosyl)-Tetraphosphatase (Symmetrical), EC 3.6.1.41
   AppppA + H2O ⇌ 2 ADP  (cytosol)
   Genes: hin:HI0551

66. ADP:ATP adenylyltransferase, EC 2.7.7.53
   ATP + ADP → Phosphate + H+ + AppppA  (cytosol)
   Genes: pfi:PFC_04760

67. 2',3'-Cyclic GMP 3'-nucleotidohydrolase, EC 3.1.4.16
   2',3'-Cyclic GMP + H2O ⇌ Gp + H+  (cytosol)
   Genes: hif:HIBPF_17420 or vne:CFK40_00060

68. 3'-nucleotidase (GMP), EC 3.1.3.6
   H2O + Gp → Phosphate + Guanosine  (cytosol)
   Genes: hif:HIBPF_17420 or vne:CFK40_00060

69. 2',3'-Cyclic AMP 3'-nucleotidohydrolase, EC 3.1.4.16
   2',3'-Cyclic AMP + H2O ⇌ 3'-AMP + H+  (cytosol)
   Genes: hif:HIBPF_17420 or vne:CFK40_00060

70. 3'-Adenosine monophosphate phosphohydrolase, EC 3.1.3.6
   H2O + 3'-AMP → Phosphate + Adenosine  (cytosol)
   Genes: hif:HIBPF_17420 or vne:CFK40_00060

71. Deoxyguanosine:orthophosphate ribosyltransferase, EC 2.4.2.1, 2.4.2.4
   deoxyribose-1-phosphate + Guanine → Phosphate + Deoxyguanosine  (cytosol)
   Genes: hif:HIBPF_18160

72. Deoxyinosine:orthophosphate ribosyltransferase, EC 2.4.2.1, 2.4.2.4
   HYXN + deoxyribose-1-phosphate → Deoxyinosine + Phosphate  (cytosol)
   Genes: hif:HIBPF_18160

73. Hypoxanthine Phosphoribosyltransferase, EC 2.4.2.8
   PRPP + HYXN → PPi + H+ + IMP  (cytosol)
   Genes: hif:HIBPF_11210

Subsystem: Purine metabolism